Model Exported from COBRA Toolbox (emilpaulitz/PCM): Water-water cycle (part 167 of 206)
Organism: an organism or community that the file does not name
4779 reactions and 70 genes.

3852. photosystem II (PSII_h_EXP_4405), EC 1.10.3.9
   2 H2O, water [chloroplast] + 4 H+, proton [chloroplast] + 4 Photon [chloroplast] + 2 Plastoquinone-9 [chloroplast] + 0.00847227 prot_G00024 [chloroplast] + 0.00585607 prot_G00137 [chloroplast] + 0.00852701 prot_G00232 [chloroplast] + 0.0043989 prot_G00284 [chloroplast] + 0.00411388 prot_G00503 [chloroplast] + 0.00354605 prot_G00579 [chloroplast] + 0.0105973 prot_G00800 [chloroplast] + 0.00334461 prot_G00816 [chloroplast] + 0.00747528 prot_G01199 [chloroplast] + 0.0162694 prot_G01576 [chloroplast] + 0.0118793 prot_G01589 [chloroplast] + 0.0033811 prot_G01722 [chloroplast] + 0.014829 prot_G01779 [chloroplast] + 0.0144323 prot_P56761 [chloroplast] + 0.00342562 prot_P56779 [chloroplast] + 0.00150243 prot_P56781 [chloroplast] + 0.0025454 prot_P56782 [chloroplast] + 0.00239724 prot_P56790 [chloroplast] + 0.00163125 prot_P60129 [chloroplast] + 0.00139477 prot_P61839 [chloroplast] + 0.00161446 prot_P62095 [chloroplast] + 0.00152104 prot_P62100 [chloroplast] + 0.00138054 prot_P62109 [chloroplast] + 0.00172321 prot_P62113 [chloroplast] -> O2, oxygen [chloroplast] + 4 H+, proton [thylakoidLumen] + 2 Plastoquinol-9 [chloroplast]
   Genes: ATTanz_1_CG10300 and ATTanz_1_CG10430 and ATTanz_1_CG10730 and ATTanz_1_CG11460 and ATTanz_1_1G15490 and ATTanz_1_1G42390 and ATTanz_1_1G59910 and ATTanz_1_1G70640 and ATTanz_1_2G14190 and ATTanz_1_2G29960 and ATTanz_1_3G30260 and ATTanz_1_3G46540 and ATTanz_1_4G14150 and AtCg00070 and AtCg00080 and AtCg00220 and AtCg00270 and AtCg00300 and AtCg00550 and AtCg00560 and AtCg00570 and AtCg00580 and AtCg00690 and AtCg00700

3853. photosystem II (PSII_h_EXP_4406), EC 1.10.3.9
   2 H2O, water [chloroplast] + 4 H+, proton [chloroplast] + 4 Photon [chloroplast] + 2 Plastoquinone-9 [chloroplast] + 0.00847227 prot_G00024 [chloroplast] + 0.00585607 prot_G00137 [chloroplast] + 0.00852701 prot_G00232 [chloroplast] + 0.0043989 prot_G00284 [chloroplast] + 0.00411388 prot_G00503 [chloroplast] + 0.00354605 prot_G00579 [chloroplast] + 0.0105973 prot_G00800 [chloroplast] + 0.00334461 prot_G00816 [chloroplast] + 0.00747528 prot_G01199 [chloroplast] + 0.0033811 prot_G01636 [chloroplast] + 0.0266649 prot_G01698 [chloroplast] + 0.0118793 prot_G01706 [chloroplast] + 0.0170967 prot_G01717 [chloroplast] + 0.0144323 prot_P56761 [chloroplast] + 0.00342562 prot_P56779 [chloroplast] + 0.00150243 prot_P56781 [chloroplast] + 0.0025454 prot_P56782 [chloroplast] + 0.00239724 prot_P56790 [chloroplast] + 0.00163125 prot_P60129 [chloroplast] + 0.00139477 prot_P61839 [chloroplast] + 0.00161446 prot_P62095 [chloroplast] + 0.00152104 prot_P62100 [chloroplast] + 0.00138054 prot_P62109 [chloroplast] + 0.00172321 prot_P62113 [chloroplast] -> O2, oxygen [chloroplast] + 4 H+, proton [thylakoidLumen] + 2 Plastoquinol-9 [chloroplast]
   Genes: ATTanz_1_CG10190 and ATTanz_1_CG10540 and ATTanz_1_CG11040 and ATTanz_1_CG11150 and ATTanz_1_1G15490 and ATTanz_1_1G42390 and ATTanz_1_1G59910 and ATTanz_1_1G70640 and ATTanz_1_2G14190 and ATTanz_1_2G29960 and ATTanz_1_3G30260 and ATTanz_1_3G46540 and ATTanz_1_4G14150 and AtCg00070 and AtCg00080 and AtCg00220 and AtCg00270 and AtCg00300 and AtCg00550 and AtCg00560 and AtCg00570 and AtCg00580 and AtCg00690 and AtCg00700

3854. photosystem II (PSII_h_EXP_4407), EC 1.10.3.9
   2 H2O, water [chloroplast] + 4 H+, proton [chloroplast] + 4 Photon [chloroplast] + 2 Plastoquinone-9 [chloroplast] + 0.00847227 prot_G00024 [chloroplast] + 0.00585607 prot_G00137 [chloroplast] + 0.00852701 prot_G00232 [chloroplast] + 0.0043989 prot_G00284 [chloroplast] + 0.00411388 prot_G00503 [chloroplast] + 0.00354605 prot_G00579 [chloroplast] + 0.0105973 prot_G00800 [chloroplast] + 0.00334461 prot_G00816 [chloroplast] + 0.00747528 prot_G01199 [chloroplast] + 0.0170967 prot_G01601 [chloroplast] + 0.0266649 prot_G01698 [chloroplast] + 0.0118793 prot_G01706 [chloroplast] + 0.0033811 prot_G01740 [chloroplast] + 0.0144323 prot_P56761 [chloroplast] + 0.00342562 prot_P56779 [chloroplast] + 0.00150243 prot_P56781 [chloroplast] + 0.0025454 prot_P56782 [chloroplast] + 0.00239724 prot_P56790 [chloroplast] + 0.00163125 prot_P60129 [chloroplast] + 0.00139477 prot_P61839 [chloroplast] + 0.00161446 prot_P62095 [chloroplast] + 0.00152104 prot_P62100 [chloroplast] + 0.00138054 prot_P62109 [chloroplast] + 0.00172321 prot_P62113 [chloroplast] -> O2, oxygen [chloroplast] + 4 H+, proton [thylakoidLumen] + 2 Plastoquinol-9 [chloroplast]
   Genes: ATTanz_1_CG10190 and ATTanz_1_CG10540 and ATTanz_1_CG11030 and ATTanz_1_CG11160 and ATTanz_1_1G15490 and ATTanz_1_1G42390 and ATTanz_1_1G59910 and ATTanz_1_1G70640 and ATTanz_1_2G14190 and ATTanz_1_2G29960 and ATTanz_1_3G30260 and ATTanz_1_3G46540 and ATTanz_1_4G14150 and AtCg00070 and AtCg00080 and AtCg00220 and AtCg00270 and AtCg00300 and AtCg00550 and AtCg00560 and AtCg00570 and AtCg00580 and AtCg00690 and AtCg00700

3855. photosystem II (PSII_h_EXP_4408), EC 1.10.3.9
   2 H2O, water [chloroplast] + 4 H+, proton [chloroplast] + 4 Photon [chloroplast] + 2 Plastoquinone-9 [chloroplast] + 0.00847227 prot_G00024 [chloroplast] + 0.00585607 prot_G00137 [chloroplast] + 0.00852701 prot_G00232 [chloroplast] + 0.0043989 prot_G00284 [chloroplast] + 0.00411388 prot_G00503 [chloroplast] + 0.00354605 prot_G00579 [chloroplast] + 0.0105973 prot_G00800 [chloroplast] + 0.00334461 prot_G00816 [chloroplast] + 0.00747528 prot_G01199 [chloroplast] + 0.0033811 prot_G01568 [chloroplast] + 0.0170967 prot_G01673 [chloroplast] + 0.0266649 prot_G01698 [chloroplast] + 0.0118793 prot_G01706 [chloroplast] + 0.0144323 prot_P56761 [chloroplast] + 0.00342562 prot_P56779 [chloroplast] + 0.00150243 prot_P56781 [chloroplast] + 0.0025454 prot_P56782 [chloroplast] + 0.00239724 prot_P56790 [chloroplast] + 0.00163125 prot_P60129 [chloroplast] + 0.00139477 prot_P61839 [chloroplast] + 0.00161446 prot_P62095 [chloroplast] + 0.00152104 prot_P62100 [chloroplast] + 0.00138054 prot_P62109 [chloroplast] + 0.00172321 prot_P62113 [chloroplast] -> O2, oxygen [chloroplast] + 4 H+, proton [thylakoidLumen] + 2 Plastoquinol-9 [chloroplast]
   Genes: ATTanz_1_CG10190 and ATTanz_1_CG10540 and ATTanz_1_CG10940 and ATTanz_1_CG11250 and ATTanz_1_1G15490 and ATTanz_1_1G42390 and ATTanz_1_1G59910 and ATTanz_1_1G70640 and ATTanz_1_2G14190 and ATTanz_1_2G29960 and ATTanz_1_3G30260 and ATTanz_1_3G46540 and ATTanz_1_4G14150 and AtCg00070 and AtCg00080 and AtCg00220 and AtCg00270 and AtCg00300 and AtCg00550 and AtCg00560 and AtCg00570 and AtCg00580 and AtCg00690 and AtCg00700

3856. photosystem II (PSII_h_EXP_4409), EC 1.10.3.9
   2 H2O, water [chloroplast] + 4 H+, proton [chloroplast] + 4 Photon [chloroplast] + 2 Plastoquinone-9 [chloroplast] + 0.00847227 prot_G00024 [chloroplast] + 0.00585607 prot_G00137 [chloroplast] + 0.00852701 prot_G00232 [chloroplast] + 0.0043989 prot_G00284 [chloroplast] + 0.00411388 prot_G00503 [chloroplast] + 0.00354605 prot_G00579 [chloroplast] + 0.0105973 prot_G00800 [chloroplast] + 0.00334461 prot_G00816 [chloroplast] + 0.00747528 prot_G01199 [chloroplast] + 0.0170967 prot_G01639 [chloroplast] + 0.0033811 prot_G01664 [chloroplast] + 0.0266649 prot_G01698 [chloroplast] + 0.0118793 prot_G01706 [chloroplast] + 0.0144323 prot_P56761 [chloroplast] + 0.00342562 prot_P56779 [chloroplast] + 0.00150243 prot_P56781 [chloroplast] + 0.0025454 prot_P56782 [chloroplast] + 0.00239724 prot_P56790 [chloroplast] + 0.00163125 prot_P60129 [chloroplast] + 0.00139477 prot_P61839 [chloroplast] + 0.00161446 prot_P62095 [chloroplast] + 0.00152104 prot_P62100 [chloroplast] + 0.00138054 prot_P62109 [chloroplast] + 0.00172321 prot_P62113 [chloroplast] -> O2, oxygen [chloroplast] + 4 H+, proton [thylakoidLumen] + 2 Plastoquinol-9 [chloroplast]
   Genes: ATTanz_1_CG10190 and ATTanz_1_CG10540 and ATTanz_1_CG10930 and ATTanz_1_CG11260 and ATTanz_1_1G15490 and ATTanz_1_1G42390 and ATTanz_1_1G59910 and ATTanz_1_1G70640 and ATTanz_1_2G14190 and ATTanz_1_2G29960 and ATTanz_1_3G30260 and ATTanz_1_3G46540 and ATTanz_1_4G14150 and AtCg00070 and AtCg00080 and AtCg00220 and AtCg00270 and AtCg00300 and AtCg00550 and AtCg00560 and AtCg00570 and AtCg00580 and AtCg00690 and AtCg00700

3857. photosystem II (PSII_h_EXP_441), EC 1.10.3.9
   2 H2O, water [chloroplast] + 4 H+, proton [chloroplast] + 4 Photon [chloroplast] + 2 Plastoquinone-9 [chloroplast] + 0.00847227 prot_G00024 [chloroplast] + 0.00585607 prot_G00137 [chloroplast] + 0.00852701 prot_G00232 [chloroplast] + 0.0043989 prot_G00284 [chloroplast] + 0.00411388 prot_G00503 [chloroplast] + 0.00354605 prot_G00579 [chloroplast] + 0.00334461 prot_G00816 [chloroplast] + 0.00721216 prot_G01079 [chloroplast] + 0.0106338 prot_G01365 [chloroplast] + 0.0118793 prot_G01589 [chloroplast] + 0.0170967 prot_G01673 [chloroplast] + 0.0033811 prot_G01765 [chloroplast] + 0.014829 prot_G01779 [chloroplast] + 0.0144323 prot_P56761 [chloroplast] + 0.00342562 prot_P56779 [chloroplast] + 0.00150243 prot_P56781 [chloroplast] + 0.0025454 prot_P56782 [chloroplast] + 0.00239724 prot_P56790 [chloroplast] + 0.00163125 prot_P60129 [chloroplast] + 0.00139477 prot_P61839 [chloroplast] + 0.00161446 prot_P62095 [chloroplast] + 0.00152104 prot_P62100 [chloroplast] + 0.00138054 prot_P62109 [chloroplast] + 0.00172321 prot_P62113 [chloroplast] -> O2, oxygen [chloroplast] + 4 H+, proton [thylakoidLumen] + 2 Plastoquinol-9 [chloroplast]
   Genes: ATTanz_1_CG10300 and ATTanz_1_CG10430 and ATTanz_1_CG11250 and ATTanz_1_CG11360 and ATTanz_1_1G15490 and ATTanz_1_1G42390 and ATTanz_1_1G59910 and ATTanz_1_1G70640 and ATTanz_1_2G14190 and ATTanz_1_2G29960 and ATTanz_1_3G30260 and ATTanz_1_4G28350 and ATTanz_1_5G66040 and AtCg00070 and AtCg00080 and AtCg00220 and AtCg00270 and AtCg00300 and AtCg00550 and AtCg00560 and AtCg00570 and AtCg00580 and AtCg00690 and AtCg00700

3858. photosystem II (PSII_h_EXP_4410), EC 1.10.3.9
   2 H2O, water [chloroplast] + 4 H+, proton [chloroplast] + 4 Photon [chloroplast] + 2 Plastoquinone-9 [chloroplast] + 0.00847227 prot_G00024 [chloroplast] + 0.00585607 prot_G00137 [chloroplast] + 0.00852701 prot_G00232 [chloroplast] + 0.0043989 prot_G00284 [chloroplast] + 0.00411388 prot_G00503 [chloroplast] + 0.00354605 prot_G00579 [chloroplast] + 0.0105973 prot_G00800 [chloroplast] + 0.00334461 prot_G00816 [chloroplast] + 0.00747528 prot_G01199 [chloroplast] + 0.0162694 prot_G01576 [chloroplast] + 0.0266649 prot_G01698 [chloroplast] + 0.0118793 prot_G01706 [chloroplast] + 0.0033811 prot_G01722 [chloroplast] + 0.0144323 prot_P56761 [chloroplast] + 0.00342562 prot_P56779 [chloroplast] + 0.00150243 prot_P56781 [chloroplast] + 0.0025454 prot_P56782 [chloroplast] + 0.00239724 prot_P56790 [chloroplast] + 0.00163125 prot_P60129 [chloroplast] + 0.00139477 prot_P61839 [chloroplast] + 0.00161446 prot_P62095 [chloroplast] + 0.00152104 prot_P62100 [chloroplast] + 0.00138054 prot_P62109 [chloroplast] + 0.00172321 prot_P62113 [chloroplast] -> O2, oxygen [chloroplast] + 4 H+, proton [thylakoidLumen] + 2 Plastoquinol-9 [chloroplast]
   Genes: ATTanz_1_CG10190 and ATTanz_1_CG10540 and ATTanz_1_CG10730 and ATTanz_1_CG11460 and ATTanz_1_1G15490 and ATTanz_1_1G42390 and ATTanz_1_1G59910 and ATTanz_1_1G70640 and ATTanz_1_2G14190 and ATTanz_1_2G29960 and ATTanz_1_3G30260 and ATTanz_1_3G46540 and ATTanz_1_4G14150 and AtCg00070 and AtCg00080 and AtCg00220 and AtCg00270 and AtCg00300 and AtCg00550 and AtCg00560 and AtCg00570 and AtCg00580 and AtCg00690 and AtCg00700

3859. photosystem II (PSII_h_EXP_4411), EC 1.10.3.9
   2 H2O, water [chloroplast] + 4 H+, proton [chloroplast] + 4 Photon [chloroplast] + 2 Plastoquinone-9 [chloroplast] + 0.00847227 prot_G00024 [chloroplast] + 0.00585607 prot_G00137 [chloroplast] + 0.00852701 prot_G00232 [chloroplast] + 0.0043989 prot_G00284 [chloroplast] + 0.00411388 prot_G00503 [chloroplast] + 0.00354605 prot_G00579 [chloroplast] + 0.0105973 prot_G00800 [chloroplast] + 0.00334461 prot_G00816 [chloroplast] + 0.00747528 prot_G01199 [chloroplast] + 0.0162694 prot_G01576 [chloroplast] + 0.0033811 prot_G01684 [chloroplast] + 0.0118793 prot_G01706 [chloroplast] + 0.014829 prot_G01779 [chloroplast] + 0.0144323 prot_P56761 [chloroplast] + 0.00342562 prot_P56779 [chloroplast] + 0.00150243 prot_P56781 [chloroplast] + 0.0025454 prot_P56782 [chloroplast] + 0.00239724 prot_P56790 [chloroplast] + 0.00163125 prot_P60129 [chloroplast] + 0.00139477 prot_P61839 [chloroplast] + 0.00161446 prot_P62095 [chloroplast] + 0.00152104 prot_P62100 [chloroplast] + 0.00138054 prot_P62109 [chloroplast] + 0.00172321 prot_P62113 [chloroplast] -> O2, oxygen [chloroplast] + 4 H+, proton [thylakoidLumen] + 2 Plastoquinol-9 [chloroplast]
   Genes: ATTanz_1_CG10190 and ATTanz_1_CG10430 and ATTanz_1_CG10730 and ATTanz_1_CG11570 and ATTanz_1_1G15490 and ATTanz_1_1G42390 and ATTanz_1_1G59910 and ATTanz_1_1G70640 and ATTanz_1_2G14190 and ATTanz_1_2G29960 and ATTanz_1_3G30260 and ATTanz_1_3G46540 and ATTanz_1_4G14150 and AtCg00070 and AtCg00080 and AtCg00220 and AtCg00270 and AtCg00300 and AtCg00550 and AtCg00560 and AtCg00570 and AtCg00580 and AtCg00690 and AtCg00700

3860. photosystem II (PSII_h_EXP_4412), EC 1.10.3.9
   2 H2O, water [chloroplast] + 4 H+, proton [chloroplast] + 4 Photon [chloroplast] + 2 Plastoquinone-9 [chloroplast] + 0.00847227 prot_G00024 [chloroplast] + 0.00585607 prot_G00137 [chloroplast] + 0.00852701 prot_G00232 [chloroplast] + 0.0043989 prot_G00284 [chloroplast] + 0.00411388 prot_G00503 [chloroplast] + 0.00354605 prot_G00579 [chloroplast] + 0.0105973 prot_G00800 [chloroplast] + 0.00334461 prot_G00816 [chloroplast] + 0.00747528 prot_G01199 [chloroplast] + 0.0118793 prot_G01575 [chloroplast] + 0.0266649 prot_G01619 [chloroplast] + 0.0170967 prot_G01717 [chloroplast] + 0.0033811 prot_G01740 [chloroplast] + 0.0144323 prot_P56761 [chloroplast] + 0.00342562 prot_P56779 [chloroplast] + 0.00150243 prot_P56781 [chloroplast] + 0.0025454 prot_P56782 [chloroplast] + 0.00239724 prot_P56790 [chloroplast] + 0.00163125 prot_P60129 [chloroplast] + 0.00139477 prot_P61839 [chloroplast] + 0.00161446 prot_P62095 [chloroplast] + 0.00152104 prot_P62100 [chloroplast] + 0.00138054 prot_P62109 [chloroplast] + 0.00172321 prot_P62113 [chloroplast] -> O2, oxygen [chloroplast] + 4 H+, proton [thylakoidLumen] + 2 Plastoquinol-9 [chloroplast]
   Genes: ATTanz_1_CG10110 and ATTanz_1_CG10500 and ATTanz_1_CG11150 and ATTanz_1_CG11160 and ATTanz_1_1G15490 and ATTanz_1_1G42390 and ATTanz_1_1G59910 and ATTanz_1_1G70640 and ATTanz_1_2G14190 and ATTanz_1_2G29960 and ATTanz_1_3G30260 and ATTanz_1_3G46540 and ATTanz_1_4G14150 and AtCg00070 and AtCg00080 and AtCg00220 and AtCg00270 and AtCg00300 and AtCg00550 and AtCg00560 and AtCg00570 and AtCg00580 and AtCg00690 and AtCg00700

3861. photosystem II (PSII_h_EXP_4413), EC 1.10.3.9
   2 H2O, water [chloroplast] + 4 H+, proton [chloroplast] + 4 Photon [chloroplast] + 2 Plastoquinone-9 [chloroplast] + 0.00847227 prot_G00024 [chloroplast] + 0.00585607 prot_G00137 [chloroplast] + 0.00852701 prot_G00232 [chloroplast] + 0.0043989 prot_G00284 [chloroplast] + 0.00411388 prot_G00503 [chloroplast] + 0.00354605 prot_G00579 [chloroplast] + 0.0105973 prot_G00800 [chloroplast] + 0.00334461 prot_G00816 [chloroplast] + 0.00747528 prot_G01199 [chloroplast] + 0.0033811 prot_G01636 [chloroplast] + 0.0170967 prot_G01673 [chloroplast] + 0.0266649 prot_G01696 [chloroplast] + 0.0118793 prot_G01726 [chloroplast] + 0.0144323 prot_P56761 [chloroplast] + 0.00342562 prot_P56779 [chloroplast] + 0.00150243 prot_P56781 [chloroplast] + 0.0025454 prot_P56782 [chloroplast] + 0.00239724 prot_P56790 [chloroplast] + 0.00163125 prot_P60129 [chloroplast] + 0.00139477 prot_P61839 [chloroplast] + 0.00161446 prot_P62095 [chloroplast] + 0.00152104 prot_P62100 [chloroplast] + 0.00138054 prot_P62109 [chloroplast] + 0.00172321 prot_P62113 [chloroplast] -> O2, oxygen [chloroplast] + 4 H+, proton [thylakoidLumen] + 2 Plastoquinol-9 [chloroplast]
   Genes: ATTanz_1_CG10040 and ATTanz_1_CG10590 and ATTanz_1_CG11040 and ATTanz_1_CG11250 and ATTanz_1_1G15490 and ATTanz_1_1G42390 and ATTanz_1_1G59910 and ATTanz_1_1G70640 and ATTanz_1_2G14190 and ATTanz_1_2G29960 and ATTanz_1_3G30260 and ATTanz_1_3G46540 and ATTanz_1_4G14150 and AtCg00070 and AtCg00080 and AtCg00220 and AtCg00270 and AtCg00300 and AtCg00550 and AtCg00560 and AtCg00570 and AtCg00580 and AtCg00690 and AtCg00700

3862. photosystem II (PSII_h_EXP_4414), EC 1.10.3.9
   2 H2O, water [chloroplast] + 4 H+, proton [chloroplast] + 4 Photon [chloroplast] + 2 Plastoquinone-9 [chloroplast] + 0.00847227 prot_G00024 [chloroplast] + 0.00585607 prot_G00137 [chloroplast] + 0.00852701 prot_G00232 [chloroplast] + 0.0043989 prot_G00284 [chloroplast] + 0.00411388 prot_G00503 [chloroplast] + 0.00354605 prot_G00579 [chloroplast] + 0.0105973 prot_G00800 [chloroplast] + 0.00334461 prot_G00816 [chloroplast] + 0.00747528 prot_G01199 [chloroplast] + 0.0170967 prot_G01601 [chloroplast] + 0.0033811 prot_G01664 [chloroplast] + 0.0266649 prot_G01696 [chloroplast] + 0.0118793 prot_G01726 [chloroplast] + 0.0144323 prot_P56761 [chloroplast] + 0.00342562 prot_P56779 [chloroplast] + 0.00150243 prot_P56781 [chloroplast] + 0.0025454 prot_P56782 [chloroplast] + 0.00239724 prot_P56790 [chloroplast] + 0.00163125 prot_P60129 [chloroplast] + 0.00139477 prot_P61839 [chloroplast] + 0.00161446 prot_P62095 [chloroplast] + 0.00152104 prot_P62100 [chloroplast] + 0.00138054 prot_P62109 [chloroplast] + 0.00172321 prot_P62113 [chloroplast] -> O2, oxygen [chloroplast] + 4 H+, proton [thylakoidLumen] + 2 Plastoquinol-9 [chloroplast]
   Genes: ATTanz_1_CG10040 and ATTanz_1_CG10590 and ATTanz_1_CG11030 and ATTanz_1_CG11260 and ATTanz_1_1G15490 and ATTanz_1_1G42390 and ATTanz_1_1G59910 and ATTanz_1_1G70640 and ATTanz_1_2G14190 and ATTanz_1_2G29960 and ATTanz_1_3G30260 and ATTanz_1_3G46540 and ATTanz_1_4G14150 and AtCg00070 and AtCg00080 and AtCg00220 and AtCg00270 and AtCg00300 and AtCg00550 and AtCg00560 and AtCg00570 and AtCg00580 and AtCg00690 and AtCg00700

3863. photosystem II (PSII_h_EXP_4415), EC 1.10.3.9
   2 H2O, water [chloroplast] + 4 H+, proton [chloroplast] + 4 Photon [chloroplast] + 2 Plastoquinone-9 [chloroplast] + 0.00847227 prot_G00024 [chloroplast] + 0.00585607 prot_G00137 [chloroplast] + 0.00852701 prot_G00232 [chloroplast] + 0.0043989 prot_G00284 [chloroplast] + 0.00411388 prot_G00503 [chloroplast] + 0.00354605 prot_G00579 [chloroplast] + 0.0105973 prot_G00800 [chloroplast] + 0.00334461 prot_G00816 [chloroplast] + 0.00747528 prot_G01199 [chloroplast] + 0.0033811 prot_G01568 [chloroplast] + 0.0266649 prot_G01696 [chloroplast] + 0.0118793 prot_G01726 [chloroplast] + 0.0167511 prot_G01767 [chloroplast] + 0.0144323 prot_P56761 [chloroplast] + 0.00342562 prot_P56779 [chloroplast] + 0.00150243 prot_P56781 [chloroplast] + 0.0025454 prot_P56782 [chloroplast] + 0.00239724 prot_P56790 [chloroplast] + 0.00163125 prot_P60129 [chloroplast] + 0.00139477 prot_P61839 [chloroplast] + 0.00161446 prot_P62095 [chloroplast] + 0.00152104 prot_P62100 [chloroplast] + 0.00138054 prot_P62109 [chloroplast] + 0.00172321 prot_P62113 [chloroplast] -> O2, oxygen [chloroplast] + 4 H+, proton [thylakoidLumen] + 2 Plastoquinol-9 [chloroplast]
   Genes: ATTanz_1_CG10040 and ATTanz_1_CG10590 and ATTanz_1_CG10940 and ATTanz_1_CG11350 and ATTanz_1_1G15490 and ATTanz_1_1G42390 and ATTanz_1_1G59910 and ATTanz_1_1G70640 and ATTanz_1_2G14190 and ATTanz_1_2G29960 and ATTanz_1_3G30260 and ATTanz_1_3G46540 and ATTanz_1_4G14150 and AtCg00070 and AtCg00080 and AtCg00220 and AtCg00270 and AtCg00300 and AtCg00550 and AtCg00560 and AtCg00570 and AtCg00580 and AtCg00690 and AtCg00700

3864. photosystem II (PSII_h_EXP_4416), EC 1.10.3.9
   2 H2O, water [chloroplast] + 4 H+, proton [chloroplast] + 4 Photon [chloroplast] + 2 Plastoquinone-9 [chloroplast] + 0.00847227 prot_G00024 [chloroplast] + 0.00585607 prot_G00137 [chloroplast] + 0.00852701 prot_G00232 [chloroplast] + 0.0043989 prot_G00284 [chloroplast] + 0.00411388 prot_G00503 [chloroplast] + 0.00354605 prot_G00579 [chloroplast] + 0.0105973 prot_G00800 [chloroplast] + 0.00334461 prot_G00816 [chloroplast] + 0.00747528 prot_G01199 [chloroplast] + 0.0170967 prot_G01639 [chloroplast] + 0.0266649 prot_G01696 [chloroplast] + 0.0118793 prot_G01726 [chloroplast] + 0.0033811 prot_G01765 [chloroplast] + 0.0144323 prot_P56761 [chloroplast] + 0.00342562 prot_P56779 [chloroplast] + 0.00150243 prot_P56781 [chloroplast] + 0.0025454 prot_P56782 [chloroplast] + 0.00239724 prot_P56790 [chloroplast] + 0.00163125 prot_P60129 [chloroplast] + 0.00139477 prot_P61839 [chloroplast] + 0.00161446 prot_P62095 [chloroplast] + 0.00152104 prot_P62100 [chloroplast] + 0.00138054 prot_P62109 [chloroplast] + 0.00172321 prot_P62113 [chloroplast] -> O2, oxygen [chloroplast] + 4 H+, proton [thylakoidLumen] + 2 Plastoquinol-9 [chloroplast]
   Genes: ATTanz_1_CG10040 and ATTanz_1_CG10590 and ATTanz_1_CG10930 and ATTanz_1_CG11360 and ATTanz_1_1G15490 and ATTanz_1_1G42390 and ATTanz_1_1G59910 and ATTanz_1_1G70640 and ATTanz_1_2G14190 and ATTanz_1_2G29960 and ATTanz_1_3G30260 and ATTanz_1_3G46540 and ATTanz_1_4G14150 and AtCg00070 and AtCg00080 and AtCg00220 and AtCg00270 and AtCg00300 and AtCg00550 and AtCg00560 and AtCg00570 and AtCg00580 and AtCg00690 and AtCg00700

3865. photosystem II (PSII_h_EXP_4417), EC 1.10.3.9
   2 H2O, water [chloroplast] + 4 H+, proton [chloroplast] + 4 Photon [chloroplast] + 2 Plastoquinone-9 [chloroplast] + 0.00847227 prot_G00024 [chloroplast] + 0.00585607 prot_G00137 [chloroplast] + 0.00852701 prot_G00232 [chloroplast] + 0.0043989 prot_G00284 [chloroplast] + 0.00411388 prot_G00503 [chloroplast] + 0.00354605 prot_G00579 [chloroplast] + 0.0105973 prot_G00800 [chloroplast] + 0.00334461 prot_G00816 [chloroplast] + 0.00747528 prot_G01199 [chloroplast] + 0.0118793 prot_G01589 [chloroplast] + 0.0170967 prot_G01601 [chloroplast] + 0.0033811 prot_G01636 [chloroplast] + 0.0266649 prot_G01698 [chloroplast] + 0.0144323 prot_P56761 [chloroplast] + 0.00342562 prot_P56779 [chloroplast] + 0.00150243 prot_P56781 [chloroplast] + 0.0025454 prot_P56782 [chloroplast] + 0.00239724 prot_P56790 [chloroplast] + 0.00163125 prot_P60129 [chloroplast] + 0.00139477 prot_P61839 [chloroplast] + 0.00161446 prot_P62095 [chloroplast] + 0.00152104 prot_P62100 [chloroplast] + 0.00138054 prot_P62109 [chloroplast] + 0.00172321 prot_P62113 [chloroplast] -> O2, oxygen [chloroplast] + 4 H+, proton [thylakoidLumen] + 2 Plastoquinol-9 [chloroplast]
   Genes: ATTanz_1_CG10300 and ATTanz_1_CG10540 and ATTanz_1_CG11030 and ATTanz_1_CG11040 and ATTanz_1_1G15490 and ATTanz_1_1G42390 and ATTanz_1_1G59910 and ATTanz_1_1G70640 and ATTanz_1_2G14190 and ATTanz_1_2G29960 and ATTanz_1_3G30260 and ATTanz_1_3G46540 and ATTanz_1_4G14150 and AtCg00070 and AtCg00080 and AtCg00220 and AtCg00270 and AtCg00300 and AtCg00550 and AtCg00560 and AtCg00570 and AtCg00580 and AtCg00690 and AtCg00700

3866. photosystem II (PSII_h_EXP_4418), EC 1.10.3.9
   2 H2O, water [chloroplast] + 4 H+, proton [chloroplast] + 4 Photon [chloroplast] + 2 Plastoquinone-9 [chloroplast] + 0.00847227 prot_G00024 [chloroplast] + 0.00585607 prot_G00137 [chloroplast] + 0.00852701 prot_G00232 [chloroplast] + 0.0043989 prot_G00284 [chloroplast] + 0.00411388 prot_G00503 [chloroplast] + 0.00354605 prot_G00579 [chloroplast] + 0.0105973 prot_G00800 [chloroplast] + 0.00334461 prot_G00816 [chloroplast] + 0.00747528 prot_G01199 [chloroplast] + 0.0033811 prot_G01636 [chloroplast] + 0.0170967 prot_G01673 [chloroplast] + 0.0118793 prot_G01706 [chloroplast] + 0.014829 prot_G01779 [chloroplast] + 0.0144323 prot_P56761 [chloroplast] + 0.00342562 prot_P56779 [chloroplast] + 0.00150243 prot_P56781 [chloroplast] + 0.0025454 prot_P56782 [chloroplast] + 0.00239724 prot_P56790 [chloroplast] + 0.00163125 prot_P60129 [chloroplast] + 0.00139477 prot_P61839 [chloroplast] + 0.00161446 prot_P62095 [chloroplast] + 0.00152104 prot_P62100 [chloroplast] + 0.00138054 prot_P62109 [chloroplast] + 0.00172321 prot_P62113 [chloroplast] -> O2, oxygen [chloroplast] + 4 H+, proton [thylakoidLumen] + 2 Plastoquinol-9 [chloroplast]
   Genes: ATTanz_1_CG10190 and ATTanz_1_CG10430 and ATTanz_1_CG11040 and ATTanz_1_CG11250 and ATTanz_1_1G15490 and ATTanz_1_1G42390 and ATTanz_1_1G59910 and ATTanz_1_1G70640 and ATTanz_1_2G14190 and ATTanz_1_2G29960 and ATTanz_1_3G30260 and ATTanz_1_3G46540 and ATTanz_1_4G14150 and AtCg00070 and AtCg00080 and AtCg00220 and AtCg00270 and AtCg00300 and AtCg00550 and AtCg00560 and AtCg00570 and AtCg00580 and AtCg00690 and AtCg00700

3867. photosystem II (PSII_h_EXP_4419), EC 1.10.3.9
   2 H2O, water [chloroplast] + 4 H+, proton [chloroplast] + 4 Photon [chloroplast] + 2 Plastoquinone-9 [chloroplast] + 0.00847227 prot_G00024 [chloroplast] + 0.00585607 prot_G00137 [chloroplast] + 0.00852701 prot_G00232 [chloroplast] + 0.0043989 prot_G00284 [chloroplast] + 0.00411388 prot_G00503 [chloroplast] + 0.00354605 prot_G00579 [chloroplast] + 0.0105973 prot_G00800 [chloroplast] + 0.00334461 prot_G00816 [chloroplast] + 0.00747528 prot_G01199 [chloroplast] + 0.0170967 prot_G01601 [chloroplast] + 0.0033811 prot_G01664 [chloroplast] + 0.0118793 prot_G01706 [chloroplast] + 0.014829 prot_G01779 [chloroplast] + 0.0144323 prot_P56761 [chloroplast] + 0.00342562 prot_P56779 [chloroplast] + 0.00150243 prot_P56781 [chloroplast] + 0.0025454 prot_P56782 [chloroplast] + 0.00239724 prot_P56790 [chloroplast] + 0.00163125 prot_P60129 [chloroplast] + 0.00139477 prot_P61839 [chloroplast] + 0.00161446 prot_P62095 [chloroplast] + 0.00152104 prot_P62100 [chloroplast] + 0.00138054 prot_P62109 [chloroplast] + 0.00172321 prot_P62113 [chloroplast] -> O2, oxygen [chloroplast] + 4 H+, proton [thylakoidLumen] + 2 Plastoquinol-9 [chloroplast]
   Genes: ATTanz_1_CG10190 and ATTanz_1_CG10430 and ATTanz_1_CG11030 and ATTanz_1_CG11260 and ATTanz_1_1G15490 and ATTanz_1_1G42390 and ATTanz_1_1G59910 and ATTanz_1_1G70640 and ATTanz_1_2G14190 and ATTanz_1_2G29960 and ATTanz_1_3G30260 and ATTanz_1_3G46540 and ATTanz_1_4G14150 and AtCg00070 and AtCg00080 and AtCg00220 and AtCg00270 and AtCg00300 and AtCg00550 and AtCg00560 and AtCg00570 and AtCg00580 and AtCg00690 and AtCg00700

3868. photosystem II (PSII_h_EXP_442), EC 1.10.3.9
   2 H2O, water [chloroplast] + 4 H+, proton [chloroplast] + 4 Photon [chloroplast] + 2 Plastoquinone-9 [chloroplast] + 0.00847227 prot_G00024 [chloroplast] + 0.00585607 prot_G00137 [chloroplast] + 0.00852701 prot_G00232 [chloroplast] + 0.0043989 prot_G00284 [chloroplast] + 0.00411388 prot_G00503 [chloroplast] + 0.00354605 prot_G00579 [chloroplast] + 0.00334461 prot_G00816 [chloroplast] + 0.00721216 prot_G01079 [chloroplast] + 0.0106338 prot_G01365 [chloroplast] + 0.0118793 prot_G01589 [chloroplast] + 0.0170967 prot_G01731 [chloroplast] + 0.0033811 prot_G01740 [chloroplast] + 0.014829 prot_G01779 [chloroplast] + 0.0144323 prot_P56761 [chloroplast] + 0.00342562 prot_P56779 [chloroplast] + 0.00150243 prot_P56781 [chloroplast] + 0.0025454 prot_P56782 [chloroplast] + 0.00239724 prot_P56790 [chloroplast] + 0.00163125 prot_P60129 [chloroplast] + 0.00139477 prot_P61839 [chloroplast] + 0.00161446 prot_P62095 [chloroplast] + 0.00152104 prot_P62100 [chloroplast] + 0.00138054 prot_P62109 [chloroplast] + 0.00172321 prot_P62113 [chloroplast] -> O2, oxygen [chloroplast] + 4 H+, proton [thylakoidLumen] + 2 Plastoquinol-9 [chloroplast]
   Genes: ATTanz_1_CG10300 and ATTanz_1_CG10430 and ATTanz_1_CG11160 and ATTanz_1_CG11450 and ATTanz_1_1G15490 and ATTanz_1_1G42390 and ATTanz_1_1G59910 and ATTanz_1_1G70640 and ATTanz_1_2G14190 and ATTanz_1_2G29960 and ATTanz_1_3G30260 and ATTanz_1_4G28350 and ATTanz_1_5G66040 and AtCg00070 and AtCg00080 and AtCg00220 and AtCg00270 and AtCg00300 and AtCg00550 and AtCg00560 and AtCg00570 and AtCg00580 and AtCg00690 and AtCg00700

3869. photosystem II (PSII_h_EXP_4420), EC 1.10.3.9
   2 H2O, water [chloroplast] + 4 H+, proton [chloroplast] + 4 Photon [chloroplast] + 2 Plastoquinone-9 [chloroplast] + 0.00847227 prot_G00024 [chloroplast] + 0.00585607 prot_G00137 [chloroplast] + 0.00852701 prot_G00232 [chloroplast] + 0.0043989 prot_G00284 [chloroplast] + 0.00411388 prot_G00503 [chloroplast] + 0.00354605 prot_G00579 [chloroplast] + 0.0105973 prot_G00800 [chloroplast] + 0.00334461 prot_G00816 [chloroplast] + 0.00747528 prot_G01199 [chloroplast] + 0.0033811 prot_G01568 [chloroplast] + 0.0118793 prot_G01706 [chloroplast] + 0.0167511 prot_G01767 [chloroplast] + 0.014829 prot_G01779 [chloroplast] + 0.0144323 prot_P56761 [chloroplast] + 0.00342562 prot_P56779 [chloroplast] + 0.00150243 prot_P56781 [chloroplast] + 0.0025454 prot_P56782 [chloroplast] + 0.00239724 prot_P56790 [chloroplast] + 0.00163125 prot_P60129 [chloroplast] + 0.00139477 prot_P61839 [chloroplast] + 0.00161446 prot_P62095 [chloroplast] + 0.00152104 prot_P62100 [chloroplast] + 0.00138054 prot_P62109 [chloroplast] + 0.00172321 prot_P62113 [chloroplast] -> O2, oxygen [chloroplast] + 4 H+, proton [thylakoidLumen] + 2 Plastoquinol-9 [chloroplast]
   Genes: ATTanz_1_CG10190 and ATTanz_1_CG10430 and ATTanz_1_CG10940 and ATTanz_1_CG11350 and ATTanz_1_1G15490 and ATTanz_1_1G42390 and ATTanz_1_1G59910 and ATTanz_1_1G70640 and ATTanz_1_2G14190 and ATTanz_1_2G29960 and ATTanz_1_3G30260 and ATTanz_1_3G46540 and ATTanz_1_4G14150 and AtCg00070 and AtCg00080 and AtCg00220 and AtCg00270 and AtCg00300 and AtCg00550 and AtCg00560 and AtCg00570 and AtCg00580 and AtCg00690 and AtCg00700

3870. photosystem II (PSII_h_EXP_4421), EC 1.10.3.9
   2 H2O, water [chloroplast] + 4 H+, proton [chloroplast] + 4 Photon [chloroplast] + 2 Plastoquinone-9 [chloroplast] + 0.00847227 prot_G00024 [chloroplast] + 0.00585607 prot_G00137 [chloroplast] + 0.00852701 prot_G00232 [chloroplast] + 0.0043989 prot_G00284 [chloroplast] + 0.00411388 prot_G00503 [chloroplast] + 0.00354605 prot_G00579 [chloroplast] + 0.0105973 prot_G00800 [chloroplast] + 0.00334461 prot_G00816 [chloroplast] + 0.00747528 prot_G01199 [chloroplast] + 0.0170967 prot_G01639 [chloroplast] + 0.0118793 prot_G01706 [chloroplast] + 0.0033811 prot_G01765 [chloroplast] + 0.014829 prot_G01779 [chloroplast] + 0.0144323 prot_P56761 [chloroplast] + 0.00342562 prot_P56779 [chloroplast] + 0.00150243 prot_P56781 [chloroplast] + 0.0025454 prot_P56782 [chloroplast] + 0.00239724 prot_P56790 [chloroplast] + 0.00163125 prot_P60129 [chloroplast] + 0.00139477 prot_P61839 [chloroplast] + 0.00161446 prot_P62095 [chloroplast] + 0.00152104 prot_P62100 [chloroplast] + 0.00138054 prot_P62109 [chloroplast] + 0.00172321 prot_P62113 [chloroplast] -> O2, oxygen [chloroplast] + 4 H+, proton [thylakoidLumen] + 2 Plastoquinol-9 [chloroplast]
   Genes: ATTanz_1_CG10190 and ATTanz_1_CG10430 and ATTanz_1_CG10930 and ATTanz_1_CG11360 and ATTanz_1_1G15490 and ATTanz_1_1G42390 and ATTanz_1_1G59910 and ATTanz_1_1G70640 and ATTanz_1_2G14190 and ATTanz_1_2G29960 and ATTanz_1_3G30260 and ATTanz_1_3G46540 and ATTanz_1_4G14150 and AtCg00070 and AtCg00080 and AtCg00220 and AtCg00270 and AtCg00300 and AtCg00550 and AtCg00560 and AtCg00570 and AtCg00580 and AtCg00690 and AtCg00700

3871. photosystem II (PSII_h_EXP_4422), EC 1.10.3.9
   2 H2O, water [chloroplast] + 4 H+, proton [chloroplast] + 4 Photon [chloroplast] + 2 Plastoquinone-9 [chloroplast] + 0.00847227 prot_G00024 [chloroplast] + 0.00585607 prot_G00137 [chloroplast] + 0.00852701 prot_G00232 [chloroplast] + 0.0043989 prot_G00284 [chloroplast] + 0.00411388 prot_G00503 [chloroplast] + 0.00354605 prot_G00579 [chloroplast] + 0.0105973 prot_G00800 [chloroplast] + 0.00334461 prot_G00816 [chloroplast] + 0.00747528 prot_G01199 [chloroplast] + 0.0118793 prot_G01575 [chloroplast] + 0.0162694 prot_G01576 [chloroplast] + 0.0266649 prot_G01619 [chloroplast] + 0.0033811 prot_G01684 [chloroplast] + 0.0144323 prot_P56761 [chloroplast] + 0.00342562 prot_P56779 [chloroplast] + 0.00150243 prot_P56781 [chloroplast] + 0.0025454 prot_P56782 [chloroplast] + 0.00239724 prot_P56790 [chloroplast] + 0.00163125 prot_P60129 [chloroplast] + 0.00139477 prot_P61839 [chloroplast] + 0.00161446 prot_P62095 [chloroplast] + 0.00152104 prot_P62100 [chloroplast] + 0.00138054 prot_P62109 [chloroplast] + 0.00172321 prot_P62113 [chloroplast] -> O2, oxygen [chloroplast] + 4 H+, proton [thylakoidLumen] + 2 Plastoquinol-9 [chloroplast]
   Genes: ATTanz_1_CG10110 and ATTanz_1_CG10500 and ATTanz_1_CG10730 and ATTanz_1_CG11570 and ATTanz_1_1G15490 and ATTanz_1_1G42390 and ATTanz_1_1G59910 and ATTanz_1_1G70640 and ATTanz_1_2G14190 and ATTanz_1_2G29960 and ATTanz_1_3G30260 and ATTanz_1_3G46540 and ATTanz_1_4G14150 and AtCg00070 and AtCg00080 and AtCg00220 and AtCg00270 and AtCg00300 and AtCg00550 and AtCg00560 and AtCg00570 and AtCg00580 and AtCg00690 and AtCg00700

3872. photosystem II (PSII_h_EXP_4423), EC 1.10.3.9
   2 H2O, water [chloroplast] + 4 H+, proton [chloroplast] + 4 Photon [chloroplast] + 2 Plastoquinone-9 [chloroplast] + 0.00847227 prot_G00024 [chloroplast] + 0.00585607 prot_G00137 [chloroplast] + 0.00852701 prot_G00232 [chloroplast] + 0.0043989 prot_G00284 [chloroplast] + 0.00411388 prot_G00503 [chloroplast] + 0.00354605 prot_G00579 [chloroplast] + 0.0105973 prot_G00800 [chloroplast] + 0.00334461 prot_G00816 [chloroplast] + 0.00747528 prot_G01199 [chloroplast] + 0.0118793 prot_G01575 [chloroplast] + 0.0266649 prot_G01619 [chloroplast] + 0.0033811 prot_G01636 [chloroplast] + 0.0170967 prot_G01673 [chloroplast] + 0.0144323 prot_P56761 [chloroplast] + 0.00342562 prot_P56779 [chloroplast] + 0.00150243 prot_P56781 [chloroplast] + 0.0025454 prot_P56782 [chloroplast] + 0.00239724 prot_P56790 [chloroplast] + 0.00163125 prot_P60129 [chloroplast] + 0.00139477 prot_P61839 [chloroplast] + 0.00161446 prot_P62095 [chloroplast] + 0.00152104 prot_P62100 [chloroplast] + 0.00138054 prot_P62109 [chloroplast] + 0.00172321 prot_P62113 [chloroplast] -> O2, oxygen [chloroplast] + 4 H+, proton [thylakoidLumen] + 2 Plastoquinol-9 [chloroplast]
   Genes: ATTanz_1_CG10110 and ATTanz_1_CG10500 and ATTanz_1_CG11040 and ATTanz_1_CG11250 and ATTanz_1_1G15490 and ATTanz_1_1G42390 and ATTanz_1_1G59910 and ATTanz_1_1G70640 and ATTanz_1_2G14190 and ATTanz_1_2G29960 and ATTanz_1_3G30260 and ATTanz_1_3G46540 and ATTanz_1_4G14150 and AtCg00070 and AtCg00080 and AtCg00220 and AtCg00270 and AtCg00300 and AtCg00550 and AtCg00560 and AtCg00570 and AtCg00580 and AtCg00690 and AtCg00700

3873. photosystem II (PSII_h_EXP_4424), EC 1.10.3.9
   2 H2O, water [chloroplast] + 4 H+, proton [chloroplast] + 4 Photon [chloroplast] + 2 Plastoquinone-9 [chloroplast] + 0.00847227 prot_G00024 [chloroplast] + 0.00585607 prot_G00137 [chloroplast] + 0.00852701 prot_G00232 [chloroplast] + 0.0043989 prot_G00284 [chloroplast] + 0.00411388 prot_G00503 [chloroplast] + 0.00354605 prot_G00579 [chloroplast] + 0.0105973 prot_G00800 [chloroplast] + 0.00334461 prot_G00816 [chloroplast] + 0.00747528 prot_G01199 [chloroplast] + 0.0118793 prot_G01575 [chloroplast] + 0.0170967 prot_G01601 [chloroplast] + 0.0266649 prot_G01619 [chloroplast] + 0.0033811 prot_G01664 [chloroplast] + 0.0144323 prot_P56761 [chloroplast] + 0.00342562 prot_P56779 [chloroplast] + 0.00150243 prot_P56781 [chloroplast] + 0.0025454 prot_P56782 [chloroplast] + 0.00239724 prot_P56790 [chloroplast] + 0.00163125 prot_P60129 [chloroplast] + 0.00139477 prot_P61839 [chloroplast] + 0.00161446 prot_P62095 [chloroplast] + 0.00152104 prot_P62100 [chloroplast] + 0.00138054 prot_P62109 [chloroplast] + 0.00172321 prot_P62113 [chloroplast] -> O2, oxygen [chloroplast] + 4 H+, proton [thylakoidLumen] + 2 Plastoquinol-9 [chloroplast]
   Genes: ATTanz_1_CG10110 and ATTanz_1_CG10500 and ATTanz_1_CG11030 and ATTanz_1_CG11260 and ATTanz_1_1G15490 and ATTanz_1_1G42390 and ATTanz_1_1G59910 and ATTanz_1_1G70640 and ATTanz_1_2G14190 and ATTanz_1_2G29960 and ATTanz_1_3G30260 and ATTanz_1_3G46540 and ATTanz_1_4G14150 and AtCg00070 and AtCg00080 and AtCg00220 and AtCg00270 and AtCg00300 and AtCg00550 and AtCg00560 and AtCg00570 and AtCg00580 and AtCg00690 and AtCg00700

3874. photosystem II (PSII_h_EXP_4425), EC 1.10.3.9
   2 H2O, water [chloroplast] + 4 H+, proton [chloroplast] + 4 Photon [chloroplast] + 2 Plastoquinone-9 [chloroplast] + 0.00847227 prot_G00024 [chloroplast] + 0.00585607 prot_G00137 [chloroplast] + 0.00852701 prot_G00232 [chloroplast] + 0.0043989 prot_G00284 [chloroplast] + 0.00411388 prot_G00503 [chloroplast] + 0.00354605 prot_G00579 [chloroplast] + 0.0105973 prot_G00800 [chloroplast] + 0.00334461 prot_G00816 [chloroplast] + 0.00747528 prot_G01199 [chloroplast] + 0.0033811 prot_G01568 [chloroplast] + 0.0118793 prot_G01575 [chloroplast] + 0.0266649 prot_G01619 [chloroplast] + 0.0167511 prot_G01767 [chloroplast] + 0.0144323 prot_P56761 [chloroplast] + 0.00342562 prot_P56779 [chloroplast] + 0.00150243 prot_P56781 [chloroplast] + 0.0025454 prot_P56782 [chloroplast] + 0.00239724 prot_P56790 [chloroplast] + 0.00163125 prot_P60129 [chloroplast] + 0.00139477 prot_P61839 [chloroplast] + 0.00161446 prot_P62095 [chloroplast] + 0.00152104 prot_P62100 [chloroplast] + 0.00138054 prot_P62109 [chloroplast] + 0.00172321 prot_P62113 [chloroplast] -> O2, oxygen [chloroplast] + 4 H+, proton [thylakoidLumen] + 2 Plastoquinol-9 [chloroplast]
   Genes: ATTanz_1_CG10110 and ATTanz_1_CG10500 and ATTanz_1_CG10940 and ATTanz_1_CG11350 and ATTanz_1_1G15490 and ATTanz_1_1G42390 and ATTanz_1_1G59910 and ATTanz_1_1G70640 and ATTanz_1_2G14190 and ATTanz_1_2G29960 and ATTanz_1_3G30260 and ATTanz_1_3G46540 and ATTanz_1_4G14150 and AtCg00070 and AtCg00080 and AtCg00220 and AtCg00270 and AtCg00300 and AtCg00550 and AtCg00560 and AtCg00570 and AtCg00580 and AtCg00690 and AtCg00700